One subsystem of Lactobacillus brevis strain SF15B (Tjmoutinho/Lactobacillus), a genome-scale metabolic model of Levilactobacillus brevis: 12 reactions and 9 genes.
The model file names no subsystems; reactions are grouped by the subsystem or pathway that their identifiers have in BiGG, VMH, KEGG or MetaCyc, so a group may be only a fragment of its pathway.

reaction | equation | compartment | EC | gene rule | PMID
ATP:NAD+ 2'-phosphotransferase | ATP + NAD <-> NADP + ADP + H+ | cytosol | 2.7.1.23 | 1580_._168_._peg_._741 | -
Nicotinate D-ribonucleotide phosphohydrolase | H2O + Nicotinate ribonucleotide -> Phosphate + Nicotinate D-ribonucleoside | cytosol | 3.1.3.5 | 1580_._168_._peg_._2411 | -
Nicotinate D-ribonucleoside:orthophosphate ribosyltransferase | Phosphate + Nicotinate D-ribonucleoside <-> H+ + Niacin + Ribose 1-phosphate | cytosol | 2.4.2.1 | 1580_._168_._peg_._378 | -
Nicotinate D-ribonucleotide:diphosphate phosphoribosyltransferase | PPi + Nicotinate ribonucleotide <-> PRPP + Niacin | cytosol | 2.4.2.11 | 1580_._168_._peg_._1692 | -
Nicotinate-nucleotide:pyrophosphate phosphoribosyltransferase (carboxylating) | H+ + PRPP + Quinolinate -> CO2 + PPi + Nicotinate ribonucleotide | cytosol | 2.4.2.19 | 1580_._168_._peg_._2219 | -
ATP:nicotinamide-nucleotide adenylyltransferase | ATP + Nicotinate ribonucleotide <-> PPi + Deamido-NAD | cytosol | 2.7.7.1, 2.7.7.18 | 1580_._168_._peg_._2014 or 1580_._168_._peg_._2014 | -
deamido-NAD+:ammonia ligase (AMP-forming) | ATP + NH3 + Deamido-NAD -> NAD + PPi + AMP + 2 H+ | cytosol | 6.3.1.5, 6.3.5.1 | 1580_._168_._peg_._1693 | -
N-Ribosylnicotinamide:orthophosphate ribosyltransferase | Phosphate + N-Ribosylnicotinamide <-> H+ + Nicotinamide + Ribose 1-phosphate | cytosol | 2.4.2.1 | 1580_._168_._peg_._378 | -
Nicotinamide amidohydrolase | H2O + Nicotinamide -> NH3 + Niacin | cytosol | 3.5.1.19, 3.5.1.4 | 1580_._168_._peg_._2241 | -
Nicotinamide ribonucleotide phosphohydrolase | H2O + Nicotinamide ribonucleotide -> Phosphate + N-Ribosylnicotinamide | cytosol | 3.1.3.5 | 1580_._168_._peg_._2411 | -
ATP:N-ribosylnicotinamide 5'-phosphotransferase | ATP + N-Ribosylnicotinamide <-> ADP + H+ + Nicotinamide ribonucleotide | cytosol | 2.7.1.22 | 1580_._168_._peg_._818 | -
ATP:nicotinamide-nucleotide adenylyltransferase | ATP + Nicotinamide ribonucleotide <-> NAD + PPi | cytosol | 2.7.7.1, 2.7.7.18 | 1580_._168_._peg_._2014 | -

Subsystem: Nicotinate and nicotinamide metabolism